v4.1.2 (Halion1/dFBA-Y.lipo): Cysteine and methionine metabolism
Organism: Yarrowia lipolytica
52 reactions and 35 genes.

1. 2,3-diketo-5-methylthio-1-phosphopentane degradation reaction (y000013), EC 1.13.11.54, 3.1.3.77
   5-(methylsulfanyl)-2,3-dioxopentyl phosphate + 3 H2O → 4-methylthio-2-oxobutanoate + formate + 6 H+ + phosphate  (cytoplasm)
   Genes: YALI0D16797g and YALI0A14498g
   Evidence: PMID 14506228
   Note: Reaction included due to orthology with S. cerevisiae gene, added by getModelFromHomology

2. 2-oxo-4-methyl-3-carboxypentanoate decarboxylation (y000029), EC 2.6.1.42
   (2S)-2-isopropyl-3-oxosuccinate + H+ → 4-methyl-2-oxopentanoate + CO2  (cytoplasm)
   Genes: YALI0F19910g
   Note: Reaction included due to orthology and bidirectional BLAST with S. cerevisiae gene, added by getModelFromHomology

3. leucine transaminase (y000699), EC 2.6.1.42
   2-oxoglutarate + L-leucine ⇌ 4-methyl-2-oxopentanoate + L-glutamate  (cytoplasm)
   Genes: YALI0F19910g
   Evidence: PMID 9748245
   Note: Reaction included due to orthology and bidirectional BLAST with S. cerevisiae gene, added by getModelFromHomology

4. 2-aminoadipate transaminase (y000018), EC 2.6.1.39, 2.6.1.57, 2.6.1.7
   2-oxoadipic acid + L-glutamate ⇌ 2-oxoglutarate + L-2-aminoadipate  (cytoplasm)
   Genes: YALI0E08360g or YALI0E20977g or YALI0E28787g
   Evidence: PMID 10714900, 19342587
   Note: Reaction included due to orthology and bidirectional BLAST with S. cerevisiae gene, added by getModelFromHomology

5. aspartate transaminase (y000216), EC 2.6.1.1
   2-oxoglutarate + L-aspartate ⇌ L-glutamate + oxaloacetate  (cytoplasm)
   Genes: YALI0B02178g or YALI0F29337g
   Evidence: PMID 1859361
   Note: Reaction included due to bidirectional BLAST with S. cerevisiae gene, added by getModelFromHomology

6. gamma-glutamylcysteine synthetase (y000460), EC 6.3.2.2
   ATP + L-cysteine + L-glutamate → ADP + H+ + L-gamma-glutamyl-L-cysteine + phosphate  (cytoplasm)
   Genes: YALI0E30129g
   Note: Reaction included due to orthology and bidirectional BLAST with S. cerevisiae gene, added by getModelFromHomology

7. glutathione synthetase (y000485), EC 6.3.2.3
   ATP + L-gamma-glutamyl-L-cysteine + L-glycine → ADP + glutathione + H+ + phosphate  (cytoplasm)
   Genes: YALI0C17831g
   Note: Reaction included due to orthology and bidirectional BLAST with S. cerevisiae gene, added by getModelFromHomology

8. isoleucine transaminase (y000663), EC 2.6.1.42
   2-oxoglutarate + L-isoleucine ⇌ (S)-3-methyl-2-oxopentanoate + L-glutamate  (cytoplasm)
   Genes: YALI0F19910g
   Evidence: PMID 8798704
   Note: Reaction included due to orthology and bidirectional BLAST with S. cerevisiae gene, added by getModelFromHomology

9. phenylalanine transaminase (y000851), EC 2.6.1.39, 2.6.1.57
   2-oxoglutarate + L-phenylalanine ⇌ keto-phenylpyruvate + L-glutamate  (cytoplasm)
   Genes: YALI0E20977g
   Evidence: PMID 9491082, 9491083
   Note: Reaction included due to orthology and bidirectional BLAST with S. cerevisiae gene, added by getModelFromHomology

10. tyrosine transaminase (y001063), EC 2.6.1.39, 2.6.1.57
   3-(4-hydroxyphenyl)pyruvate + L-glutamate ⇌ 2-oxoglutarate + L-tyrosine  (cytoplasm)
   Genes: YALI0E20977g
   Evidence: PMID 9491082, 9491083
   Note: Reaction included due to orthology and bidirectional BLAST with S. cerevisiae gene, added by getModelFromHomology

11. L-erythro-4-hydroxyglutamate:2-oxoglutarate aminotransferase (y000681), EC 2.6.1.1
   2-oxoglutarate + erythro-4-hydroxy-L-glutamic acid → L-glutamate + 4-hydroxy-2-oxoglutarate  (cytoplasm)
   Genes: YALI0B02178g or YALI0F29337g
   Note: Reaction included due to bidirectional BLAST with S. cerevisiae gene, added by getModelFromHomology

12. valine transaminase (y001087), EC 2.6.1.42
   2-oxoglutarate + L-valine ⇌ 3-methyl-2-oxobutanoate + L-glutamate  (cytoplasm)
   Genes: YALI0F19910g
   Evidence: PMID 9748245
   Note: Reaction included due to orthology and bidirectional BLAST with S. cerevisiae gene, added by getModelFromHomology

13. tryptophan transaminase (y001056), EC 2.6.1.39, 2.6.1.57
   2-oxoglutarate + L-tryptophan → indole-3-pyruvate + L-glutamate  (cytoplasm)
   Genes: YALI0E20977g
   Evidence: PMID 9491082, 9491083
   Note: Reaction included due to orthology and bidirectional BLAST with S. cerevisiae gene, added by getModelFromHomology

14. malate dehydrogenase, cytoplasmic (y000714), EC 1.1.1.37
   (S)-malate + NAD ⇌ H+ + NADH + oxaloacetate  (cytoplasm)
   Genes: YALI0E14190g
   Evidence: PMID 11914276
   Note: Reaction included due to bidirectional BLAST with S. cerevisiae gene, added by getModelFromHomology

15. 2-oxo-4-methyl-3-carboxypentanoate decarboxylation (y000030), EC 2.6.1.42
   (2S)-2-isopropyl-3-oxosuccinate + H+ → 4-methyl-2-oxopentanoate + CO2  (mitochondrion)
   Genes: YALI0D01265g
   Note: Reaction included due to orthology and bidirectional BLAST with S. cerevisiae gene, added by getModelFromHomology

16. leucine transaminase (y000700), EC 2.6.1.42
   2-oxoglutarate + L-leucine ⇌ 4-methyl-2-oxopentanoate + L-glutamate  (mitochondrion)
   Genes: YALI0D01265g
   Evidence: PMID 8798704
   Note: Reaction included due to orthology and bidirectional BLAST with S. cerevisiae gene, added by getModelFromHomology

17. aspartate transaminase (y000217), EC 2.6.1.1
   L-glutamate + oxaloacetate → 2-oxoglutarate + L-aspartate  (mitochondrion)
   Genes: YALI0B02178g or YALI0F29337g
   Evidence: PMID 1482685
   Note: Reaction included due to orthology with S. cerevisiae gene

18. isoleucine transaminase (y000664), EC 2.6.1.42
   2-oxoglutarate + L-isoleucine ⇌ (S)-3-methyl-2-oxopentanoate + L-glutamate  (mitochondrion)
   Genes: YALI0D01265g
   Evidence: PMID 8798704
   Note: Reaction included due to orthology and bidirectional BLAST with S. cerevisiae gene, added by getModelFromHomology

19. valine transaminase, mitochondiral (y001088), EC 2.6.1.42
   2-oxoglutarate + L-valine ⇌ 3-methyl-2-oxobutanoate + L-glutamate  (mitochondrion)
   Genes: YALI0D01265g
   Evidence: PMID 9748245
   Note: Reaction included due to orthology and bidirectional BLAST with S. cerevisiae gene, added by getModelFromHomology

20. L-erythro-4-hydroxyglutamate:2-oxoglutarate aminotransferase (y000682), EC 2.6.1.1
   2-oxoglutarate + erythro-4-hydroxy-L-glutamic acid → L-glutamate + 4-hydroxy-2-oxoglutarate  (mitochondrion)
   Genes: YALI0B02178g or YALI0F29337g
   Note: Reaction included due to orthology with S. cerevisiae gene

21. aspartate kinase (y000215), EC 2.7.2.4
   ATP + L-aspartate → 4-phospho-L-aspartate + ADP  (cytoplasm)
   Genes: YALI0D11704g
   Evidence: PMID 9315655
   Note: Reaction included due to orthology and bidirectional BLAST with S. cerevisiae gene, added by getModelFromHomology

22. aspartate-semialdehyde dehydrogenase (y000219), EC 1.2.1.11
   4-phospho-L-aspartate + H+ + NADPH → L-aspartate 4-semialdehyde + NADP(+) + phosphate  (cytoplasm)
   Genes: YALI0D13596g
   Evidence: PMID 2570346
   Note: Reaction included due to orthology and bidirectional BLAST with S. cerevisiae gene, added by getModelFromHomology

23. homoserine dehydrogenase (NADH) (y000546), EC 1.1.1.3
   H+ + L-aspartate 4-semialdehyde + NADH → L-homoserine + NAD  (cytoplasm)
   Genes: YALI0D01089g
   Evidence: PMID 8500624, 11341914
   Note: Reaction included due to orthology and bidirectional BLAST with S. cerevisiae gene, added by getModelFromHomology

24. homoserine O-trans-acetylase (y000549), EC 2.3.1.31
   acetyl-CoA + L-homoserine → CoA + O-acetyl-L-homoserine  (cytoplasm)
   Genes: YALI0E00836g
   Evidence: PMID 16232856
   Note: Reaction included due to orthology and bidirectional BLAST with S. cerevisiae gene, added by getModelFromHomology

25. cystathionine gamma-synthase (y000311), EC 2.5.1.48
   L-cysteine + O-acetyl-L-homoserine → acetate + H+ + L-cystathionine  (cytoplasm)
   Genes: YALI0D17402g
   Evidence: PMID 10821189
   Note: Reaction included due to orthology and bidirectional BLAST with S. cerevisiae gene, added by getModelFromHomology

26. cystathionine b-lyase (y000308), EC 4.4.1.8
   H2O + L-cystathionine → ammonium + L-homocysteine + pyruvate  (cytoplasm)
   Genes: YALI0D00605g
   Evidence: PMID 10922376
   Note: Reaction included due to orthology and bidirectional BLAST with S. cerevisiae gene, added by getModelFromHomology

27. 5-methyltetrahydropteroyltriglutamate-homocysteine S-methyltransferase (y000085), EC 2.1.1.14
   5-methyltetrahydropteroyltri-L-glutamic acid + L-homocysteine → L-methionine + tetrahydropteroyltri-L-glutamic acid  (cytoplasm)
   Genes: YALI0E12683g
   Evidence: PMID 3542720
   Note: Reaction included due to orthology and bidirectional BLAST with S. cerevisiae gene, added by getModelFromHomology

28. methionine adenosyltransferase (y000726), EC 2.5.1.6
   ATP + H2O + L-methionine → diphosphate + phosphate + S-adenosyl-L-methionine  (cytoplasm)
   Genes: YALI0B14509g
   Evidence: PMID 194884
   Note: Reaction included due to orthology and bidirectional BLAST with S. cerevisiae gene, added by getModelFromHomology

29. adenosylmethionine decarboxylase (y000145), EC 4.1.1.50
   H+ + S-adenosyl-L-methionine → CO2 + S-adenosylmethioninamine  (cytoplasm)
   Genes: YALI0E20361g
   Evidence: PMID 3087344
   Note: Reaction included due to orthology with S. cerevisiae gene, added by getModelFromHomology

30. spermidine synthase (y001001), EC 2.5.1.16
   putrescine + S-adenosylmethioninamine → 5'-S-methyl-5'-thioadenosine + H+ + spermidine  (cytoplasm)
   Genes: YALI0E04763g or YALI0E33143g

31. 5'-methylthioadenosine phosphorylase (y000075), EC 2.4.2.28
   5'-S-methyl-5'-thioadenosine + phosphate → adenine + S-methyl-5-thio-alpha-D-ribose 1-phosphate  (cytoplasm)
   Genes: YALI0B13420g
   Evidence: PMID 14506228
   Note: Reaction included due to orthology and bidirectional BLAST with S. cerevisiae gene, added by getModelFromHomology

32. spermine synthase (y001002), EC 2.5.1.22
   S-adenosylmethioninamine + spermidine → 5'-S-methyl-5'-thioadenosine + H+ + spermine  (cytoplasm)
   Genes: YALI0E04763g or YALI0E33143g

33. homocysteine S-methyltransferase (y000544), EC 2.1.1.10
   L-homocysteine + S-adenosyl-L-methionine → H+ + L-methionine + S-adenosyl-L-homocysteine  (cytoplasm)
   Genes: YALI0F25641g
   Evidence: PMID 11013242
   Note: Reaction included due to orthology with S. cerevisiae gene, added by getModelFromHomology

34. adenosylhomocysteinase (y000144), EC 3.3.1.1
   H2O + S-adenosyl-L-homocysteine → adenosine + L-homocysteine  (cytoplasm)
   Genes: YALI0F11759g
   Evidence: PMID 15556636
   Note: Reaction included due to orthology and bidirectional BLAST with S. cerevisiae gene, added by getModelFromHomology

35. cystathionine beta-synthase (y000309), EC 4.2.1.22
   L-homocysteine + L-serine → H2O + L-cystathionine  (cytoplasm)
   Genes: YALI0E09108g
   Evidence: PMID 10766767
   Note: Reaction included due to orthology and bidirectional BLAST with S. cerevisiae gene, added by getModelFromHomology

36. cystathionine g-lyase (y000310), EC 4.4.1.1
   H2O + L-cystathionine → 2-oxobutanoate + ammonium + L-cysteine  (cytoplasm)
   Genes: YALI0D00605g or YALI0F05874g
   Evidence: PMID 1577698

37. O-succinylhomoserine lyase (L-cysteine) (y000815), EC 4.4.1.1
   L-cysteine + O-succinyl-L-homoserine ⇌ H+ + L-cystathionine + succinate  (cytoplasm)
   Genes: YALI0D00605g or YALI0F05874g
   Evidence: PMID 8511969

38. methionine synthase (y000727), EC 2.1.1.14
   5-methyltetrahydrofolate + L-homocysteine → H+ + L-methionine + THF  (cytoplasm)
   Genes: YALI0E12683g
   Evidence: PMID 16083849
   Note: Reaction included due to orthology and bidirectional BLAST with S. cerevisiae gene, added by getModelFromHomology

39. O-acetylhomoserine (thiol)-lyase (y000812), EC 2.5.1.47, 2.5.1.49
   methanethiol + O-acetyl-L-homoserine → acetate + H+ + L-methionine  (cytoplasm)
   Genes: YALI0D25168g
   Evidence: PMID 15042590
   Note: Reaction included due to orthology and bidirectional BLAST with S. cerevisiae gene, added by getModelFromHomology

40. O-acetylhomoserine (thiol)-lyase (y000813), EC 2.5.1.47, 2.5.1.49
   hydrogen sulfide + O-acetyl-L-homoserine → acetate + H+ + L-homocysteine  (cytoplasm)
   Genes: YALI0D25168g
   Evidence: PMID 15042590
   Note: Reaction included due to orthology and bidirectional BLAST with S. cerevisiae gene, added by getModelFromHomology

41. homoserine dehydrogenase (NADP) (y000547), EC 1.1.1.3
   H+ + L-aspartate 4-semialdehyde + NADPH → L-homoserine + NADP(+)  (cytoplasm)
   Genes: YALI0D01089g
   Evidence: PMID 8500624
   Note: Reaction included due to orthology and bidirectional BLAST with S. cerevisiae gene, added by getModelFromHomology

42. cysteine synthase (y000312), EC 2.5.1.47, 2.5.1.49
   hydrogen sulfide + O-acetyl-L-serine → acetate + H+ + L-cysteine  (cytoplasm)
   Genes: YALI0D25168g
   Evidence: PMID 21623372, 7765825
   Note: Reaction included due to orthology and bidirectional BLAST with S. cerevisiae gene, added by getModelFromHomology

43. L-serine deaminase (y000689), EC 4.3.1.17, 4.3.1.19
   L-serine → ammonium + pyruvate  (cytoplasm)
   Genes: YALI0E10307g
   Evidence: PMID 2194168
   Note: Reaction included due to bidirectional BLAST with S. cerevisiae gene, added by getModelFromHomology

44. L-threonine deaminase (y000692), EC 4.3.1.17, 4.3.1.19
   L-threonine → 2-oxobutanoate + ammonium  (cytoplasm)
   Genes: YALI0E10307g
   Evidence: PMID 1628804
   Note: Reaction included due to bidirectional BLAST with S. cerevisiae gene, added by getModelFromHomology

45. malate dehydrogenase (y000713), EC 1.1.1.37
   (S)-malate + NAD ⇌ H+ + NADH + oxaloacetate  (mitochondrion)
   Genes: YALI0D16753g or YALI0E14190g
   Evidence: PMID 9175438

46. malate dehydrogenase, peroxisomal (y000715), EC 1.1.1.37
   (S)-malate + NAD ⇌ H+ + NADH + oxaloacetate  (peroxisome)
   Genes: YALI0D16753g or YALI0E14190g
   Evidence: PMID 9175438
   Note: Reaction included due to bidirectional BLAST with S. cerevisiae gene, added by getModelFromHomology

47. aspartate transaminase (y000218), EC 2.6.1.1
   2-oxoglutarate + L-aspartate ⇌ L-glutamate + oxaloacetate  (peroxisome)
   Genes: YALI0B02178g or YALI0F29337g
   Evidence: PMID 9288922
   Note: Reaction included due to bidirectional BLAST with S. cerevisiae gene, added by getModelFromHomology

48. tyrosine transaminase (y001065), EC 2.6.1.1
   3-(4-hydroxyphenyl)pyruvate + L-glutamate → 2-oxoglutarate + L-tyrosine  (peroxisome)
   Genes: YALI0B02178g or YALI0F29337g
   Note: Reaction included due to bidirectional BLAST with S. cerevisiae gene, added by getModelFromHomology

49. L-erythro-4-hydroxyglutamate:2-oxoglutarate aminotransferase (y000683), EC 2.6.1.1
   2-oxoglutarate + erythro-4-hydroxy-L-glutamic acid → 4-hydroxy-2-oxoglutarate + L-glutamate  (peroxisome)
   Genes: YALI0B02178g or YALI0F29337g
   Note: Reaction included due to bidirectional BLAST with S. cerevisiae gene, added by getModelFromHomology

50. purine-nucleoside phosphorylase (y000943), EC 2.4.2.1, 2.4.2.28, 3.2.2.3
   nicotinamide ribose + phosphate → alpha-D-ribose 1-phosphate + H+ + nicotinamide  (cytoplasm)
   Genes: YALI0F03597g and YALI0B13420g and YALI0F30129g
   Evidence: PMID 17482543
   Note: Reaction included due to orthology and bidirectional BLAST with S. cerevisiae gene, added by getModelFromHomology

51. O-succinylhomoserine lyase (elimination) (y200008), EC 2.5.1.48
   O-succinyl-L-homoserine → 2-oxobutanoate + ammonium + succinate  (cytoplasm)
   Genes: YALI0C22088g or YALI0D17402g
   Note: Reaction curated by previous model reconstruction (iNL895, iYL619_PCP, etc.)

52. L-Serine hydro-lyase (y300068), EC 4.3.1.17
   L-serine → H2O + dehydroalanine  (cytoplasm)
   Genes: YALI0E10307g or YALI0B16214g
   Note: Reaction included from KEGG

Genes: YALI0D16797g, YALI0A14498g, YALI0E08360g, YALI0E20977g, YALI0E28787g, YALI0F19910g, YALI0D01265g, YALI0B13420g, YALI0E12683g, YALI0F11759g, YALI0E20361g, YALI0D11704g, YALI0B02178g, YALI0F29337g, YALI0D13596g, YALI0D00605g, YALI0E09108g, YALI0F05874g, YALI0D17402g, YALI0D25168g, YALI0E30129g, YALI0C17831g, YALI0F25641g, YALI0D01089g, YALI0E00836g, YALI0E10307g, YALI0D16753g, YALI0E14190g, YALI0B14509g, YALI0F03597g, YALI0F30129g, YALI0E04763g, YALI0E33143g, YALI0C22088g, YALI0B16214g